Glycine and Serine Metabolism in Providencia sneebia DSM 19967
Subsystem of EMBL GEMs Providencia sneebia DSM 19967, a genome-scale metabolic model of Providencia sneebia DSM 19967. It holds 9 reactions and 12 genes.
The model file names no subsystems; reactions are grouped by the subsystem or pathway that their identifiers have in BiGG, VMH, KEGG or MetaCyc, so a group may be only a fragment of its pathway.

1. D-serine dehydrogenase (DSERDHr)
   Nicotinamide adenine dinucleotide phosphate + D-Serine <=> 2-Aminomalonate semialdehyde + H+ + Nicotinamide adenine dinucleotide phosphate - reduced  (cytosol)
   Genes: WP_008915714.1

2. L-serine dehydrogenase (LSERDHr), EC 1.1.1.276
   Nicotinamide adenine dinucleotide phosphate + L-Serine <=> 2-Aminomalonate semialdehyde + H+ + Nicotinamide adenine dinucleotide phosphate - reduced  (cytosol)
   Genes: WP_008915048.1 or WP_008915714.1

3. Phosphoglycerate dehydrogenase (PGCD), EC 1.1.1.95
   3-Phospho-D-glycerate + Nicotinamide adenine dinucleotide => 3-Phosphohydroxypyruvate + H+ + Nicotinamide adenine dinucleotide - reduced  (cytosol)
   Genes: WP_008914330.1

4. Phosphoserine transaminase (PSERT), EC 2.6.1.52
   3-Phosphohydroxypyruvate + L-Glutamate => 2-Oxoglutarate + O-Phospho-L-serine  (cytosol)
   Genes: WP_008915221.1

5. Phosphoserine phosphatase (L-serine) (PSP_L), EC 3.1.3.3
   H2O + O-Phospho-L-serine => Phosphate + L-Serine  (cytosol)
   Genes: WP_008914520.1 or WP_008916825.1 or WP_043892742.1

6. Glycine hydroxymethyltransferase, reversible (GHMT2r), EC 2.1.2.1
   L-Serine + 5,6,7,8-Tetrahydrofolate <=> Glycine + H2O + 5,10-Methylenetetrahydrofolate  (cytosol)
   Genes: WP_008916198.1

7. L-serine deaminase (SERD_L), EC 4.3.1.19
   L-Serine => Ammonium + Pyruvate  (cytosol)
   Genes: WP_008914079.1 or WP_008915834.1 or WP_008916411.1

8. D-serine deaminase (SERD_D), EC 4.3.1.18
   D-Serine => Ammonium + Pyruvate  (cytosol)
   Genes: WP_008914320.1

9. L-threonine dehydrogenase (THRD), EC 1.1.1.103
   Nicotinamide adenine dinucleotide + L-Threonine => L-2-Amino-3-oxobutanoate + H+ + Nicotinamide adenine dinucleotide - reduced  (cytosol)

Genes: WP_008915714.1, WP_008916198.1, WP_008915048.1, WP_008914330.1, WP_008915221.1, WP_008914520.1, WP_008916825.1, WP_043892742.1, WP_008914320.1, WP_008914079.1, WP_008915834.1, WP_008916411.1